NAD metabolism in Mycobacterium abscessus M172
Subsystem of AGORA2 Mycobacterium abscessus M172, a genome-scale metabolic model of Mycobacterium abscessus M172, version 2.01. It holds 16 reactions and 17 genes.
Reactions are grouped by the subsystem they have in other AGORA2 strains.

reaction | equation | compartment | EC | gene rule | PMID
ASPO1: L-aspartate oxidase | L-aspartate + H2O + O2 => Hydrogen peroxide + Ammonium + Oxaloacetate | cytoplasm | 1.4.3.16 | UUK_RS0102170 | -
ASPO5: L-aspartate oxidase | L-aspartate + Fumarate => H+ + Iminoaspartate + Succinate | cytoplasm | 1.4.3.16 | - | -
QULNS: quinolinate synthase | Dihydroxyacetone phosphate + Iminoaspartate => 2 H2O + phosphate + quinolinate(2-) | cytoplasm | 4.1.99.- | 1162286.3.436.peg | -
NNDPR: Nicotinate-Nucleotide Diphosphorylase (Carboxylating) | 2 H+ + 5-Phospho-alpha-D-ribose 1-diphosphate + quinolinate(2-) => CO2 + Nicotinate D-ribonucleotide + Diphosphate | cytoplasm | 2.4.2.19 | 1162286.3.434.peg | -
NNATr: Nicotinate-Nucleotide Adenylyltransferase | ATP + H+ + Nicotinate D-ribonucleotide => Deamino-NAD+ + Diphosphate | cytoplasm | 2.7.7.1, 2.7.7.18 | 1162286.3.2998_4.peg | -
NADS1: NAD synthase (nh3) | ATP + Deamino-NAD+ + Ammonium => AMP + H+ + NAD+ + Diphosphate | cytoplasm | 6.3.1.5, 6.3.5.1 | 1162286.3.4626.peg | -
NNDMBRT: Nicotinate-nucleotide dimethylbenzimidazole phosphoribosyltransferase | 5,6-Dimethylbenzimidazole + Nicotinate D-ribonucleotide => N1-(5-Phospho-alpha-D-ribosyl)-5,6-dimethylbenzimidazole + H+ + Nicotinate | cytoplasm | 2.4.2.21 | UUK_RS0113060 | -
NAPRT: NAPRTase | H+ + Nicotinate + 5-Phospho-alpha-D-ribose 1-diphosphate => Nicotinate D-ribonucleotide + Diphosphate | cytoplasm | 2.4.2.11 | UUK_RS0115990 | -
NP1_r: nucleotide phosphatase | H+ + Nicotinate + alpha-D-Ribose 1-phosphate <=> Nicotinate D-ribonucleoside + phosphate | cytoplasm | 2.4.2.1 | UUK_RS0108245 | -
ASPO6: L-aspartate oxidase | L-aspartate + O2 => Hydrogen peroxide + H+ + Iminoaspartate | cytoplasm | 1.4.3.16 | 1162286.3.435.peg | -
NADK: NAD Kinase | ATP + NAD+ => ADP + H+ + NADP+ | cytoplasm | 2.7.1.23 | UUK_RS0100610 | -
NADK2: NAD kinase (dTTP) | dTTP + NAD+ => dTDP + H+ + NADP+ | cytoplasm | 2.7.1.23 | UUK_RS0100610 | -
PNP: Purine-Nucleoside Phosphorylase | phosphate + N-Ribosylnicotinamide <=> H+ + Nicotinamide + alpha-D-Ribose 1-phosphate | cytoplasm | 2.4.2.-, 2.4.2.1 | UUK_RS0108245 | -
NNAM: nicotinamidase | H2O + Nicotinamide => Nicotinate + Ammonium | cytoplasm | 3.5.1.19 | UUK_RS0116000 or UUK_RS0101535 or UUK_RS0114130 | -
THD1: NAD(P) transhydrogenase (B-specific) | NAD+ + NADPH <=> NADH + NADP+ | cytoplasm | 1.6.1.1 | UUK_RS0104140 or UUK_RS0124345 or UUK_RS0124340 or UUK_RS0124335 | -
THD2: NAD(P) transhydrogenase | 2 H+ [extracellular] + NADH [cytoplasm] + NADP+ [cytoplasm] => 2 H+ [cytoplasm] + NAD+ [cytoplasm] + NADPH [cytoplasm] | several | 1.6.1.1 | ((UUK_RS0124345 or UUK_RS0124340) and UUK_RS0124335) or UUK_RS0104140 | -